Glycerophospholipid metabolism in Bacteroides sp. 4_1_36
Subsystem of AGORA 1.03 Bacteroides sp. 4_1_36, a genome-scale metabolic model of Bacteroides sp. 4_1_36. It holds 123 reactions and 18 genes.

1. 1-tetradecanoyl-sn-glycerol 3-phosphate O-acyltransferase (n-C12:0), EC 2.3.1.51
   1-acyl-sn-glycerol 3-phosphate(2-) + Dodecanoyl-ACP (n-C12:0ACP) -> acyl carrier protein + 1,2-didodecanoyl-sn-glycerol 3-phosphate  (cytosol)
   Genes: 457393.3.peg.1629

2. 2-methylbutanoyl-CoA[acyl-carrier-protein] transferase
   2-methylbutanoyl-CoA(4-) + acyl carrier protein <-> 2-methylbutanoyl-ACP,2-methylbutyryl-ACP + CoA  (cytosol)
   Genes: 457393.3.peg.2503

3. 14-methyl-hexa-decanoyl-ACP[acyl-carrier-protein] transferase
   14-methyl-hexa-decanoyl-ACP + CoA <-> acyl carrier protein + fa12coa,Anteiso-C17:0 CoA Anteisoheptadecanoyl-CoA  (cytosol)
   Genes: 457393.3.peg.2503

4. 12-methyl-tetra-decanoyl-ACP[acyl-carrier-protein] transferase
   12-methyl-tetra-decanoyl-ACP + CoA <-> acyl carrier protein + fa4coa,Anteiso-C15:0 CoA Anteisopentadecanoyl-CoA  (cytosol)
   Genes: 457393.3.peg.2503

5. 2-methylpropionyl-CoA[acyl-carrier-protein] transferase
   acyl carrier protein + isobutyryl-CoA(4-) <-> 2-methylpropionyl-ACP,isobutyryl-ACP + CoA  (cytosol)
   Genes: 457393.3.peg.2503

6. 14-methyl-pentadecanoyl-ACP[acyl-carrier-protein] transferase
   14-methyl-pentadecanoyl-ACP + CoA <-> acyl carrier protein + fa6coa,Iso-C16:0 CoA Isohexadecanoyl-CoA  (cytosol)
   Genes: 457393.3.peg.2503

7. 15-methyl-hexa-decanoyl-ACP[acyl-carrier-protein] transferase
   15-methyl-hexa-decanoyl-ACP + CoA <-> acyl carrier protein + fa11coa, Iso-C17:0 CoA Isoheptadecanoyl-CoA  (cytosol)
   Genes: 457393.3.peg.2503

8. 13-methyl-tetra-decanoyl-ACP[acyl-carrier-protein] transferase
   13-methyl-tetra-decanoyl-ACP + CoA <-> acyl carrier protein + fa3coa,Iso-C15:0 CoA Isopentadecanoyl-CoA  (cytosol)
   Genes: 457393.3.peg.2503

9. 12-methyl-tridecanoyl-ACP[acyl-carrier-protein] transferase
   12-methyl-tridecanoyl-ACP + CoA <-> acyl carrier protein + fa1coa,Iso-C14:0 CoA Isotetradecanoyl-CoA  (cytosol)
   Genes: 457393.3.peg.2503

10. 3-methylbutanoyl-CoA[acyl-carrier-protein] transferase
   acyl carrier protein + Isovaleryl-CoA <-> 3-methylbutanoyl-ACP,isovaleryl-ACP + CoA  (cytosol)
   Genes: 457393.3.peg.2503

11. hexadecanoyl-ACP[acyl-carrier-protein] transferase
   CoA + Palmitoyl-ACP (n-C16:0ACP) <-> acyl carrier protein + Palmitoyl-CoA (n-C16:0CoA)  (cytosol)
   Genes: 457393.3.peg.2503

12. stearyl-ACP[acyl-carrier-protein] transferase
   CoA + Octadecanoyl-ACP (n-C18:0ACP) <-> acyl carrier protein + Stearoyl-CoA (n-C18:0CoA)  (cytosol)
   Genes: 457393.3.peg.2503

13. tetradecanoyl-ACP[acyl-carrier-protein] transferase
   CoA + Myristoyl-ACP (n-C14:0ACP) <-> acyl carrier protein + Tetradecanoyl-CoA (n-C14:0CoA)  (cytosol)
   Genes: 457393.3.peg.2503

14. myristoyl-1-acylglycerol-3-phosphate O-acyltransferase
   1-tetradecanoyl-sn-glycerol 3-phosphate + Tetradecanoyl-CoA (n-C14:0CoA) -> CoA + 1,2-ditetradecanoyl-sn-glycerol 3-phosphate  (cytosol)
   Genes: 457393.3.peg.1629

15. CDP-diacylglycerol synthetase (n-C14:0), EC 2.7.7.41
   CTP + H+ + 1,2-ditetradecanoyl-sn-glycerol 3-phosphate -> CDP-1,2-ditetradecanoylglycerol + Diphosphate  (cytosol)
   Genes: 457393.3.peg.3437

16. Phosphatidylglycerol synthase (n-C14:0)
   CDP-1,2-ditetradecanoylglycerol + Glycerol 3-phosphate -> CMP + H+ + Phosphatidylglycerophosphate (ditetradecanoyl, n-C14:0)  (cytosol)
   Genes: 457393.3.peg.1653

17. phosphatidylglycerol phosphate phosphatase (n-C14:0)
   H2O + Phosphatidylglycerophosphate (ditetradecanoyl, n-C14:0) -> Phosphatidylglycerol (ditetradecanoyl, n-C14:0) + phosphate  (cytosol)
   Genes: 457393.3.peg.1655

18. myristoyl-cardiolipin synthase
   2 Phosphatidylglycerol (ditetradecanoyl, n-C14:0) <-> cardiolipin (tetratetradecanoyl, n-C14:0) + Glycerol  (cytosol)
   Genes: 457393.3.peg.1905 or 457393.3.peg.3459

19. palmitoyl-cardiolipin synthase
   2 Phosphatidylglycerol (dihexadecanoyl, n-C16:0) <-> cardiolipin (tetrahexadecanoyl, n-C16:0) + Glycerol  (cytosol)
   Genes: 457393.3.peg.1905 or 457393.3.peg.3459

20. stearoyl-cardiolipin synthase
   2 Phosphatidylglycerol (dioctadecanoyl, n-C18:0) <-> cardiolipin (tetraoctadecanoyl, n-C18:0) + Glycerol  (cytosol)
   Genes: 457393.3.peg.1905 or 457393.3.peg.3459

21. anteisopentadecanoyl-cardiolipin synthase
   2 Phosphatidylglycerol (12-methyl-tetradecanoyl, anteiso-C15) <-> cardiolipin (12-methyl-tetradecanoyl, anteiso-C15) + Glycerol  (cytosol)
   Genes: 457393.3.peg.1905 or 457393.3.peg.3459

22. anteisoheptadecanoyl-cardiolipin synthase
   2 Phosphatidylglycerol (14-methyl-hexadecanoyl, anteiso-C17) <-> cardiolipin (14-methyl-hexadecanoyl, anteiso-C17) + Glycerol  (cytosol)
   Genes: 457393.3.peg.1905 or 457393.3.peg.3459

23. isotetradecanoyl-cardiolipin synthase
   2 Phosphatidylglycerol (12-methyltridecanoyl, iso-C14) <-> cardiolipin (12-methyl-tridecanoyl, iso-C14) + Glycerol  (cytosol)
   Genes: 457393.3.peg.1905 or 457393.3.peg.3459

24. isopentadecanoyl-cardiolipin synthase
   2 Phosphatidylglycerol (13-methyltetradecanoyl, iso-C15) <-> cardiolipin (13-methyl-tetradecanoyl, iso-C15) + Glycerol  (cytosol)
   Genes: 457393.3.peg.1905 or 457393.3.peg.3459

25. isohexadecanoyl-cardiolipin synthase
   2 Phosphatidylglycerol (14-methylpentadecanoyl, iso-C16) <-> cardiolipin (14-methyl-pentadecanoyl, iso-C16) + Glycerol  (cytosol)
   Genes: 457393.3.peg.1905 or 457393.3.peg.3459

26. isoheptadecanoyl-cardiolipin synthase
   2 Phosphatidylglycerol (15-methyl-hexadecanoyl, iso-C17) <-> cardiolipin (15-methyl-hexadecanoyl, iso-C17) + Glycerol  (cytosol)
   Genes: 457393.3.peg.1905 or 457393.3.peg.3459

27. Phosphatidylserine syntase (n-C14:0)
   CDP-1,2-ditetradecanoylglycerol + L-serine -> CMP + H+ + phosphatidylserine (ditetradecanoyl, n-C14:0)  (cytosol)
   Genes: 457393.3.peg.3503

28. Phosphatidylserine decarboxylase (n-C14:0)
   H+ + phosphatidylserine (ditetradecanoyl, n-C14:0) -> CO2 + phosphatidylethanolamine (ditetradecanoyl, n-C14:0)  (cytosol)
   Genes: 457393.3.peg.3502

29. stearoyl-1-acylglycerol-3-phosphate O-acyltransferase
   1-octadecanoyl-sn-glycerol 3-phosphate + Stearoyl-CoA (n-C18:0CoA) -> CoA + 1,2-dioctadecanoyl-sn-glycerol 3-phosphate  (cytosol)
   Genes: 457393.3.peg.1629

30. CDP-diacylglycerol synthetase (n-C18:0), EC 2.7.7.41
   CTP + H+ + 1,2-dioctadecanoyl-sn-glycerol 3-phosphate -> CDP-1,2-dioctadecanoylglycerol + Diphosphate  (cytosol)
   Genes: 457393.3.peg.3437

31. Phosphatidylglycerol synthase (n-C18:0), EC 2.7.8.5
   CDP-1,2-dioctadecanoylglycerol + Glycerol 3-phosphate -> CMP + H+ + Phosphatidylglycerophosphate (dioctadecanoyl, n-C18:0)  (cytosol)
   Genes: 457393.3.peg.1653

32. phosphatidylglycerol phosphate phosphatase (n-C18:0), EC 3.1.3.27
   H2O + Phosphatidylglycerophosphate (dioctadecanoyl, n-C18:0) -> Phosphatidylglycerol (dioctadecanoyl, n-C18:0) + phosphate  (cytosol)
   Genes: 457393.3.peg.1655

33. Phosphatidylserine syntase (n-C18:0), EC 2.7.8.8
   CDP-1,2-dioctadecanoylglycerol + L-serine -> CMP + H+ + phosphatidylserine (dioctadecanoyl, n-C18:0)  (cytosol)
   Genes: 457393.3.peg.3503

34. Phosphatidylserine decarboxylase (n-C18:0), EC 4.1.1.65
   H+ + phosphatidylserine (dioctadecanoyl, n-C18:0) -> CO2 + phosphatidylethanolamine (dioctadecanoyl, n-C18:0)  (cytosol)
   Genes: 457393.3.peg.3502

35. palmitoyl-1-acylglycerol-3-phosphate O-acyltransferase
   1-hexadecanoyl-sn-glycerol 3-phosphate + Palmitoyl-CoA (n-C16:0CoA) -> CoA + 1,2-dihexadecanoyl-sn-glycerol 3-phosphate  (cytosol)
   Genes: 457393.3.peg.1629

36. CDP-diacylglycerol synthetase (n-C16:0), EC 2.7.7.41
   CTP + H+ + 1,2-dihexadecanoyl-sn-glycerol 3-phosphate -> CDP-1,2-dihexadecanoylglycerol + Diphosphate  (cytosol)
   Genes: 457393.3.peg.3437

37. Phosphatidylglycerol synthase (n-C16:0), EC 2.7.8.5
   CDP-1,2-dihexadecanoylglycerol + Glycerol 3-phosphate -> CMP + H+ + Phosphatidylglycerophosphate (dihexadecanoyl, n-C16:0)  (cytosol)
   Genes: 457393.3.peg.1653

38. phosphatidylglycerol phosphate phosphatase (n-C16:0), EC 3.1.3.27
   H2O + Phosphatidylglycerophosphate (dihexadecanoyl, n-C16:0) -> Phosphatidylglycerol (dihexadecanoyl, n-C16:0) + phosphate  (cytosol)
   Genes: 457393.3.peg.1655

39. Phosphatidylserine syntase (n-C16:0), EC 2.7.8.8
   CDP-1,2-dihexadecanoylglycerol + L-serine -> CMP + H+ + phosphatidylserine (dihexadecanoyl, n-C16:0)  (cytosol)
   Genes: 457393.3.peg.3503

40. Phosphatidylserine decarboxylase (n-C16:0), EC 4.1.1.65
   H+ + phosphatidylserine (dihexadecanoyl, n-C16:0) -> CO2 + phosphatidylethanolamine (dihexadecanoyl, n-C16:0)  (cytosol)
   Genes: 457393.3.peg.3502

41. isotetradecanoyl-1-acylglycerol-3-phosphate O-acyltransferase
   1-isotetradecanoyl-sn-glycerol 3-phosphate (12-methyl-tridecanoyl, iso-C14) + fa1coa,Iso-C14:0 CoA Isotetradecanoyl-CoA -> CoA + H+ + 1,2-diisotetradecanoyl-sn-glycerol 3-phosphate (12-methyl-tridecanoyl, iso-C14)  (cytosol)
   Genes: 457393.3.peg.1629

42. isotetradecanoyl-phosphatidate cytidylyltransferase
   CTP + H+ + 1,2-diisotetradecanoyl-sn-glycerol 3-phosphate (12-methyl-tridecanoyl, iso-C14) -> CDP-1,2-diisotetradecanoylglycerol (12-methyl-tridecanoyl, iso-C14) + Diphosphate  (cytosol)
   Genes: 457393.3.peg.3437

43. isotetradecanoyl-CDPdiacylglycerolsn-glycerol-3-phosphate 3-phosphatidyltransferase
   CDP-1,2-diisotetradecanoylglycerol (12-methyl-tridecanoyl, iso-C14) + Glycerol 3-phosphate -> CMP + H+ + Phosphatidylglycerophosphate (12-methyltridecanoyl, iso-C14)  (cytosol)
   Genes: 457393.3.peg.1653

44. isotetradecanoyl-Phosphatidylglycerophosphate phosphohydrolase
   H2O + Phosphatidylglycerophosphate (12-methyltridecanoyl, iso-C14) -> Phosphatidylglycerol (12-methyltridecanoyl, iso-C14) + phosphate  (cytosol)
   Genes: 457393.3.peg.1655

45. isotetradecanoyl-CDPdiacylglycerol-serine O-phosphatidyltransferase
   CDP-1,2-diisotetradecanoylglycerol (12-methyl-tridecanoyl, iso-C14) + L-serine -> CMP + H+ + Phosphatidylserine (12-methyl-tridecanoyl, iso-C14)  (cytosol)
   Genes: 457393.3.peg.3503

46. isotetradecanoyl-phosphatidylserine decarboxylase
   H+ + Phosphatidylserine (12-methyl-tridecanoyl, iso-C14) -> CO2 + Phosphatidylethanolamine (12-methyl-tridecanoyl, iso-C14)  (cytosol)
   Genes: 457393.3.peg.3502

47. isopentadecanoyl-1-acylglycerol-3-phosphate O-acyltransferase
   1-isopentadecanoyl-sn-glycerol 3-phosphate (13-methyl-tetradecanoyl, iso-C15) + fa3coa,Iso-C15:0 CoA Isopentadecanoyl-CoA -> CoA + H+ + 1,2-diisopentadecanoyl-sn-glycerol 3-phosphate (13-methyl-tetradecanoyl, iso-C15)  (cytosol)
   Genes: 457393.3.peg.1629

48. isopentadecanoyl-phosphatidate cytidylyltransferase
   CTP + H+ + 1,2-diisopentadecanoyl-sn-glycerol 3-phosphate (13-methyl-tetradecanoyl, iso-C15) -> CDP-1,2-diisopentadecanoylglycerol (13-methyl-tetradecanoyl, iso-C15) + Diphosphate  (cytosol)
   Genes: 457393.3.peg.3437

49. isopentadecanoyl-CDPdiacylglycerolsn-glycerol-3-phosphate 3-phosphatidyltransferase
   CDP-1,2-diisopentadecanoylglycerol (13-methyl-tetradecanoyl, iso-C15) + Glycerol 3-phosphate -> CMP + H+ + Phosphatidylglycerophosphate (13-methyltetradecanoyl, iso-C15)  (cytosol)
   Genes: 457393.3.peg.1653

50. isopentadecanoyl-Phosphatidylglycerophosphate phosphohydrolase
   H2O + Phosphatidylglycerophosphate (13-methyltetradecanoyl, iso-C15) -> Phosphatidylglycerol (13-methyltetradecanoyl, iso-C15) + phosphate  (cytosol)
   Genes: 457393.3.peg.1655

51. isopentadecanoyl-CDPdiacylglycerol-serine O-phosphatidyltransferase
   CDP-1,2-diisopentadecanoylglycerol (13-methyl-tetradecanoyl, iso-C15) + L-serine -> CMP + H+ + Phosphatidylserine (13-methyl-tetradecanoyl, iso-C15)  (cytosol)
   Genes: 457393.3.peg.3503

52. isopentadecanoyl-phosphatidylserine decarboxylase
   H+ + Phosphatidylserine (13-methyl-tetradecanoyl, iso-C15) -> CO2 + Phosphatidylethanolamine (13-methyl-tetradecanoyl, iso-C15)  (cytosol)
   Genes: 457393.3.peg.3502

53. isoheptadecanoyl-1-acylglycerol-3-phosphate O-acyltransferase
   1-isoheptadecanoyl-sn-glycerol 3-phosphate (15-methyl-hexadecanoyl, iso-C17) + fa11coa, Iso-C17:0 CoA Isoheptadecanoyl-CoA -> CoA + 1,2-diisoheptadecanoyl-sn-glycerol 3-phosphate (15-methyl-hexadecanoyl, iso-C17)  (cytosol)
   Genes: 457393.3.peg.1629

54. isoheptadecanoyl-phosphatidate cytidylyltransferase
   CTP + H+ + 1,2-diisoheptadecanoyl-sn-glycerol 3-phosphate (15-methyl-hexadecanoyl, iso-C17) -> CDP-1,2-diisoheptadecanoylglycerol (15-methyl-hexadecanoyl, iso-C17) + Diphosphate  (cytosol)
   Genes: 457393.3.peg.3437

55. isoheptadecanoyl-CDPdiacylglycerolsn-glycerol-3-phosphate 3-phosphatidyltransferase
   CDP-1,2-diisoheptadecanoylglycerol (15-methyl-hexadecanoyl, iso-C17) + Glycerol 3-phosphate -> CMP + H+ + Phosphatidylglycerophosphate (15-methyl-hexadecanoyl, iso-C17)  (cytosol)
   Genes: 457393.3.peg.1653

56. isoheptadecanoyl-Phosphatidylglycerophosphate phosphohydrolase
   H2O + Phosphatidylglycerophosphate (15-methyl-hexadecanoyl, iso-C17) -> Phosphatidylglycerol (15-methyl-hexadecanoyl, iso-C17) + phosphate  (cytosol)
   Genes: 457393.3.peg.1655

57. isoheptadecanoyl-CDPdiacylglycerol-serine O-phosphatidyltransferase
   CDP-1,2-diisoheptadecanoylglycerol (15-methyl-hexadecanoyl, iso-C17) + L-serine -> CMP + H+ + Phosphatidylserine (15-methyl-hexadecanoyl, iso-C17)  (cytosol)
   Genes: 457393.3.peg.3503

58. isoheptadecanoyl-phosphatidylserine decarboxylase
   H+ + Phosphatidylserine (15-methyl-hexadecanoyl, iso-C17) -> CO2 + Phosphatidylethanolamine (15-methyl-hexadecanoyl, iso-C17)  (cytosol)
   Genes: 457393.3.peg.3502

59. isohexadecanoyl-1-acylglycerol-3-phosphate O-acyltransferase
   1-isohexadecanoyl-sn-glycerol 3-phosphate (14-methyl-pentadecanoyl, iso-C16) + fa6coa,Iso-C16:0 CoA Isohexadecanoyl-CoA -> CoA + H+ + 1,2-diisohexadecanoyl-sn-glycerol 3-phosphate (14-methyl-pentadecanoyl, iso-C16)  (cytosol)
   Genes: 457393.3.peg.1629

60. isohexadecanoyl-phosphatidate cytidylyltransferase
   CTP + H+ + 1,2-diisohexadecanoyl-sn-glycerol 3-phosphate (14-methyl-pentadecanoyl, iso-C16) -> CDP-1,2-diisohexadecanoylglycerol (14-methyl-pentadecanoyl, iso-C16) + Diphosphate  (cytosol)
   Genes: 457393.3.peg.3437

61. isohexadecanoyl-CDPdiacylglycerolsn-glycerol-3-phosphate 3-phosphatidyltransferase
   CDP-1,2-diisohexadecanoylglycerol (14-methyl-pentadecanoyl, iso-C16) + Glycerol 3-phosphate -> CMP + H+ + Phosphatidylglycerophosphate (14-methylpentadecanoyl, iso-C16)  (cytosol)
   Genes: 457393.3.peg.1653

62. isohexadecanoyl-Phosphatidylglycerophosphate phosphohydrolase
   H2O + Phosphatidylglycerophosphate (14-methylpentadecanoyl, iso-C16) -> Phosphatidylglycerol (14-methylpentadecanoyl, iso-C16) + phosphate  (cytosol)
   Genes: 457393.3.peg.1655

63. isohexadecanoyl-CDPdiacylglycerol-serine O-phosphatidyltransferase
   CDP-1,2-diisohexadecanoylglycerol (14-methyl-pentadecanoyl, iso-C16) + L-serine -> CMP + H+ + Phosphatidylserine (14-methyl-pentadecanoyl, iso-C16)  (cytosol)
   Genes: 457393.3.peg.3503

64. isohexadecanoyl-phosphatidylserine decarboxylase
   H+ + Phosphatidylserine (14-methyl-pentadecanoyl, iso-C16) -> CO2 + Phosphatidylethanolamine (14-methyl-pentadecanoyl, iso-C16)  (cytosol)
   Genes: 457393.3.peg.3502

65. anteisopentadecanoyl-1-acylglycerol-3-phosphate O-acyltransferase
   1-anteisopentadecanoyl-sn-glycerol 3-phosphate (12-methyl-tetradecanoyl, anteiso-C15) + fa4coa,Anteiso-C15:0 CoA Anteisopentadecanoyl-CoA -> CoA + H+ + 1,2-dianteisopentadecanoyl-sn-glycerol 3-phosphate (12-methyl-tetradecanoyl, anteiso-C15)  (cytosol)
   Genes: 457393.3.peg.1629

66. anteisopentadecanoyl-phosphatidate cytidylyltransferase
   CTP + H+ + 1,2-dianteisopentadecanoyl-sn-glycerol 3-phosphate (12-methyl-tetradecanoyl, anteiso-C15) -> CDP-1,2-dianteisopentadecanoylglycerol (12-methyl-tetradecanoyl, anteiso-C15) + Diphosphate  (cytosol)
   Genes: 457393.3.peg.3437

67. anteisopentadecanoyl-CDPdiacylglycerolsn-glycerol-3-phosphate 3-phosphatidyltransferase
   CDP-1,2-dianteisopentadecanoylglycerol (12-methyl-tetradecanoyl, anteiso-C15) + Glycerol 3-phosphate -> CMP + H+ + Phosphatidylglycerophosphate (12-methyl-tetradecanoyl, anteiso-C15)  (cytosol)
   Genes: 457393.3.peg.1653

68. anteisopentadecanoyl-Phosphatidylglycerophosphate phosphohydrolase
   H2O + Phosphatidylglycerophosphate (12-methyl-tetradecanoyl, anteiso-C15) -> Phosphatidylglycerol (12-methyl-tetradecanoyl, anteiso-C15) + phosphate  (cytosol)
   Genes: 457393.3.peg.1655

69. anteisopentadecanoyl-CDPdiacylglycerol-serine O-phosphatidyltransferase
   CDP-1,2-dianteisopentadecanoylglycerol (12-methyl-tetradecanoyl, anteiso-C15) + L-serine -> CMP + H+ + Phosphatidylserine (12-methyl-tetradecanoyl, anteiso-C15)  (cytosol)
   Genes: 457393.3.peg.3503

70. anteisopentadecanoyl-phosphatidylserine decarboxylase
   H+ + Phosphatidylserine (12-methyl-tetradecanoyl, anteiso-C15) -> CO2 + Phosphatidylethanolamine (12-methyl-tetradecanoyl, anteiso-C15)  (cytosol)
   Genes: 457393.3.peg.3502

71. anteisoheptadecanoyl-1-acylglycerol-3-phosphate O-acyltransferase
   1-anteisoheptadecanoyl-sn-glycerol 3-phosphate (14-methyl-hexadecanoyl, anteiso-C17) + fa12coa,Anteiso-C17:0 CoA Anteisoheptadecanoyl-CoA -> CoA + 1,2-dianteisoheptadecanoyl-sn-glycerol 3-phosphate (14-methyl-hexadecanoyl, anteiso-C17)  (cytosol)
   Genes: 457393.3.peg.1629

72. anteisoheptadecanoyl-phosphatidate cytidylyltransferase
   CTP + H+ + 1,2-dianteisoheptadecanoyl-sn-glycerol 3-phosphate (14-methyl-hexadecanoyl, anteiso-C17) -> CDP-1,2-dianteisoheptadecanoylglycerol (14-methyl-hexadecanoyl, anteiso-C17) + Diphosphate  (cytosol)
   Genes: 457393.3.peg.3437

73. anteisoheptadecanoyl-CDPdiacylglycerolsn-glycerol-3-phosphate 3-phosphatidyltransferase
   CDP-1,2-dianteisoheptadecanoylglycerol (14-methyl-hexadecanoyl, anteiso-C17) + Glycerol 3-phosphate -> CMP + H+ + Phosphatidylglycerophosphate (14-methyl-hexadecanoyl, anteiso-C17)  (cytosol)
   Genes: 457393.3.peg.1653

74. anteisoheptadecanoyl-Phosphatidylglycerophosphate phosphohydrolase
   H2O + Phosphatidylglycerophosphate (14-methyl-hexadecanoyl, anteiso-C17) -> Phosphatidylglycerol (14-methyl-hexadecanoyl, anteiso-C17) + phosphate  (cytosol)
   Genes: 457393.3.peg.1655

75. anteisoheptadecanoyl-CDPdiacylglycerol-serine O-phosphatidyltransferase
   CDP-1,2-dianteisoheptadecanoylglycerol (14-methyl-hexadecanoyl, anteiso-C17) + L-serine -> CMP + H+ + Phosphatidylserine (14-methyl-hexadecanoyl, anteiso-C17)  (cytosol)
   Genes: 457393.3.peg.3503

76. anteisoheptadecanoyl-phosphatidylserine decarboxylase
   H+ + Phosphatidylserine (14-methyl-hexadecanoyl, anteiso-C17) -> CO2 + Phosphatidylethanolamine (14-methyl-hexadecanoyl, anteiso-C17)  (cytosol)
   Genes: 457393.3.peg.3502

77. CDP-diacylglycerol synthetase (n-C12:0), EC 2.7.7.41
   CTP + H+ + 1,2-didodecanoyl-sn-glycerol 3-phosphate -> CDP-1,2-didodecanoylglycerol + Diphosphate  (cytosol)
   Genes: 457393.3.peg.3437

78. Phosphatidylglycerol synthase (n-C12:0), EC 2.7.8.5
   CDP-1,2-didodecanoylglycerol + Glycerol 3-phosphate -> CMP + H+ + Phosphatidylglycerophosphate (didodecanoyl, n-C12:0)  (cytosol)
   Genes: 457393.3.peg.1653

79. phosphatidylglycerol phosphate phosphatase (n-C14:0), EC 3.1.3.27
   H2O + Phosphatidylglycerophosphate (didodecanoyl, n-C12:0) -> Phosphatidylglycerol (didodecanoyl, n-C12:0) + phosphate  (cytosol)
   Genes: 457393.3.peg.1655

80. Phosphatidylserine syntase (n-C12:0), EC 2.7.8.8
   CDP-1,2-didodecanoylglycerol + L-serine -> CMP + H+ + phosphatidylserine (didodecanoyl, n-C12:0)  (cytosol)
   Genes: 457393.3.peg.3503

81. Phosphatidylserine decarboxylase (n-C12:0), EC 4.1.1.65
   H+ + phosphatidylserine (didodecanoyl, n-C12:0) -> CO2 + phosphatidylethanolamine (didodecanoyl, n-C12:0)  (cytosol)
   Genes: 457393.3.peg.3502

82. 1-tetradecanoyl-sn-glycerol 3-phosphate O-acyltransferase (n-C14:0), EC 2.3.1.51
   1-tetradecanoyl-sn-glycerol 3-phosphate + Myristoyl-ACP (n-C14:0ACP) -> acyl carrier protein + 1,2-ditetradecanoyl-sn-glycerol 3-phosphate  (cytosol)
   Genes: 457393.3.peg.1629

83. 1-tetradec-7-enoyl-sn-glycerol 3-phosphate O-acyltransferase (n-C14:1), EC 2.3.1.51
   1-tetradec-7-enoyl-sn-glycerol 3-phosphate + cis-tetradec-7-enoyl-[acyl-carrier protein] (n-C14:1) -> acyl carrier protein + 1,2-ditetradec-7-enoyl-sn-glycerol 3-phosphate  (cytosol)
   Genes: 457393.3.peg.1629

84. CDP-diacylglycerol synthetase (n-C14:1), EC 2.7.7.41
   CTP + H+ + 1,2-ditetradec-7-enoyl-sn-glycerol 3-phosphate -> CDP-1,2-ditetradec-7-enoylglycerol + Diphosphate  (cytosol)
   Genes: 457393.3.peg.3437

85. Phosphatidylglycerol synthase (n-C14:1)
   CDP-1,2-ditetradec-7-enoylglycerol + Glycerol 3-phosphate -> CMP + H+ + Phosphatidylglycerophosphate (ditetradec-7-enoyl, n-C14:1)  (cytosol)
   Genes: 457393.3.peg.1653

86. phosphatidylglycerol phosphate phosphatase (n-C14:1)
   H2O + Phosphatidylglycerophosphate (ditetradec-7-enoyl, n-C14:1) -> Phosphatidylglycerol (ditetradec-7-enoyl, n-C14:1) + phosphate  (cytosol)
   Genes: 457393.3.peg.1655

87. Phosphatidylserine syntase (n-C14:1)
   CDP-1,2-ditetradec-7-enoylglycerol + L-serine -> CMP + H+ + phosphatidylserine (ditetradec-7-enoyl, n-C14:1)  (cytosol)
   Genes: 457393.3.peg.3503

88. Phosphatidylserine decarboxylase (n-C14:1)
   H+ + phosphatidylserine (ditetradec-7-enoyl, n-C14:1) -> CO2 + phosphatidylethanolamine (ditetradec-7-enoyl, n-C14:1)  (cytosol)
   Genes: 457393.3.peg.3502

89. 1-hexadecanoyl-sn-glycerol 3-phosphate O-acyltransferase (n-C16:0), EC 2.3.1.51
   1-hexadecanoyl-sn-glycerol 3-phosphate + Palmitoyl-ACP (n-C16:0ACP) -> acyl carrier protein + 1,2-dihexadecanoyl-sn-glycerol 3-phosphate  (cytosol)
   Genes: 457393.3.peg.1629

90. 1-hexadec-7-enoyl-sn-glycerol 3-phosphate O-acyltransferase (n-C16:1), EC 2.3.1.51
   1-hexadec-9-enoyl-sn-glycerol 3-phosphate + cis-hexadec-9-enoyl-[acyl-carrier protein] (n-C16:1) -> acyl carrier protein + 1,2-dihexadec-9-enoyl-sn-glycerol 3-phosphate  (cytosol)
   Genes: 457393.3.peg.1629

91. CDP-diacylglycerol synthetase (n-C16:1), EC 2.7.7.41
   CTP + H+ + 1,2-dihexadec-9-enoyl-sn-glycerol 3-phosphate -> CDP-1,2-dihexadec-9-enoylglycerol + Diphosphate  (cytosol)
   Genes: 457393.3.peg.3437

92. Phosphatidylglycerol synthase (n-C16:1), EC 2.7.8.5
   CDP-1,2-dihexadec-9-enoylglycerol + Glycerol 3-phosphate -> CMP + H+ + Phosphatidylglycerophosphate (dihexadec-9-enoyl, n-C16:1)  (cytosol)
   Genes: 457393.3.peg.1653

93. phosphatidylglycerol phosphate phosphatase (n-C16:1), EC 3.1.3.27
   H2O + Phosphatidylglycerophosphate (dihexadec-9-enoyl, n-C16:1) -> Phosphatidylglycerol (dihexadec-9-enoyl, n-C16:1) + phosphate  (cytosol)
   Genes: 457393.3.peg.1655

94. Phosphatidylserine syntase (n-C16:1), EC 2.7.8.8
   CDP-1,2-dihexadec-9-enoylglycerol + L-serine -> CMP + H+ + phosphatidylserine (dihexadec-9-enoyl, n-C16:1)  (cytosol)
   Genes: 457393.3.peg.3503

95. Phosphatidylserine decarboxylase (n-C16:1), EC 4.1.1.65
   H+ + phosphatidylserine (dihexadec-9-enoyl, n-C16:1) -> CO2 + phosphatidylethanolamine (dihexadec-9enoyl, n-C16:1)  (cytosol)
   Genes: 457393.3.peg.3502

96. 1-octadecanoyl-sn-glycerol 3-phosphate O-acyltransferase (n-C18:0), EC 2.3.1.51
   1-octadecanoyl-sn-glycerol 3-phosphate + Octadecanoyl-ACP (n-C18:0ACP) -> acyl carrier protein + 1,2-dioctadecanoyl-sn-glycerol 3-phosphate  (cytosol)
   Genes: 457393.3.peg.1629

97. 1-octadec-7-enoyl-sn-glycerol 3-phosphate O-acyltransferase (n-C18:1), EC 2.3.1.51
   1-octadec-11-enoyl-sn-glycerol 3-phosphate + cis-octadec-11-enoyl-[acyl-carrier protein] (n-C18:1) -> acyl carrier protein + 1,2-dioctadec-11-enoyl-sn-glycerol 3-phosphate  (cytosol)
   Genes: 457393.3.peg.1629

98. CDP-diacylglycerol synthetase (n-C18:1), EC 2.7.7.41
   CTP + H+ + 1,2-dioctadec-11-enoyl-sn-glycerol 3-phosphate -> CDP-1,2-dioctadec-11-enoylglycerol + Diphosphate  (cytosol)
   Genes: 457393.3.peg.3437

99. Phosphatidylglycerol synthase (n-C18:1), EC 2.7.8.5
   CDP-1,2-dioctadec-11-enoylglycerol + Glycerol 3-phosphate -> CMP + H+ + Phosphatidylglycerophosphate (dioctadec-11-enoyl, n-C18:1)  (cytosol)
   Genes: 457393.3.peg.1653

100. phosphatidylglycerol phosphate phosphatase (n-C18:1), EC 3.1.3.27
   H2O + Phosphatidylglycerophosphate (dioctadec-11-enoyl, n-C18:1) -> Phosphatidylglycerol (dioctadec-11-enoyl, n-C18:1) + phosphate  (cytosol)
   Genes: 457393.3.peg.1655

101. Phosphatidylserine syntase (n-C18:1), EC 2.7.8.8
   CDP-1,2-dioctadec-11-enoylglycerol + L-serine -> CMP + H+ + phosphatidylserine (dioctadec-11-enoyl, n-C18:1)  (cytosol)
   Genes: 457393.3.peg.3503

102. Phosphatidylserine decarboxylase (n-C18:1), EC 4.1.1.65
   H+ + phosphatidylserine (dioctadec-11-enoyl, n-C18:1) -> CO2 + phosphatidylethanolamine (dioctadec-11-enoyl, n-C18:1)  (cytosol)
   Genes: 457393.3.peg.3502

103. apolipoprotein N acyl transferase
   Acetyl-CoA + H2O + 2,3,4,5-Tetrahydrodipicolinate <-> N Acetyl L 2 amino 6 oxopimelate + CoA  (cytosol)
   Genes: 457393.3.peg.2881

104. diacylglycerol kinase (n-C12:0)
   1,2-Diacyl-sn-glycerol (didodecanoyl, n-C12:0) + ATP -> ADP + H+ + 1,2-didodecanoyl-sn-glycerol 3-phosphate  (cytosol)
   Genes: 457393.3.peg.2373

105. diacylglycerol kinase (n-C14:0)
   1,2-Diacyl-sn-glycerol (ditetradecanoyl, n-C14:0) + ATP -> ADP + H+ + 1,2-ditetradecanoyl-sn-glycerol 3-phosphate  (cytosol)
   Genes: 457393.3.peg.2373

106. diacylglycerol kinase (n-C14:1)
   1,2-Diacyl-sn-glycerol (ditetradec-7-enoyl, n-C14:1) + ATP -> ADP + H+ + 1,2-ditetradec-7-enoyl-sn-glycerol 3-phosphate  (cytosol)
   Genes: 457393.3.peg.2373

107. diacylglycerol kinase (n-C16:0), EC 2.7.1.107
   1,2-Diacyl-sn-glycerol (dihexadecanoyl, n-C16:0) + ATP -> ADP + H+ + 1,2-dihexadecanoyl-sn-glycerol 3-phosphate  (cytosol)
   Genes: 457393.3.peg.2373

108. diacylglycerol kinase (n-C16:1)
   1,2-Diacyl-sn-glycerol (dihexadec-9-enoyl, n-C16:1) + ATP -> ADP + H+ + 1,2-dihexadec-9-enoyl-sn-glycerol 3-phosphate  (cytosol)
   Genes: 457393.3.peg.2373

109. diacylglycerol kinase (n-C18:0)
   1,2-Diacyl-sn-glycerol (dioctadecanoyl, n-C18:0) + ATP -> ADP + H+ + 1,2-dioctadecanoyl-sn-glycerol 3-phosphate  (cytosol)
   Genes: 457393.3.peg.2373

110. diacylglycerol kinase (n-C18:1)
   1,2-Diacyl-sn-glycerol (dioctadec-11-enoyl, n-C18:1) + ATP -> ADP + H+ + 1,2-dioctadec-11-enoyl-sn-glycerol 3-phosphate  (cytosol)
   Genes: 457393.3.peg.2373

111. Glycerophosphodiester Phosphodiesterase (Glycerophosphocholine), EC 3.1.4.2, 3.1.4.46
   sn-Glycero-3-phosphocholine + H2O -> Choline + Glycerol 3-phosphate + H+  (cytosol)
   Genes: 457393.3.peg.2301 or 457393.3.peg.510

112. glycerol-3-phosphate cytidylyltransferase, EC 2.7.7.39
   CTP + Glycerol 3-phosphate + H+ -> CDPglycerol + Diphosphate  (cytosol)
   Genes: 457393.3.peg.1366

113. Glycerol-3-Phosphate Dehydrogenase (NAD), EC 1.1.1.8, 1.1.1.94
   Glycerol 3-phosphate + NAD+ <-> Dihydroxyacetone phosphate + H+ + NADH  (cytosol)
   Genes: 457393.3.peg.1989

114. Alkaline Phosphatase, EC 3.1.3, 3.1.3.1, 3.1.3.2
   Dihydroxyacetone phosphate + H2O -> glycerone + phosphate  (cytosol)
   Genes: 457393.3.peg.2099 or 457393.3.peg.3063 or 457393.3.peg.829

115. glycerol-3-phosphate dehydrogenase (NADP), EC 1.1.1.94
   Glycerol 3-phosphate + NADP+ <-> Dihydroxyacetone phosphate + H+ + NADPH  (cytosol)
   Genes: 457393.3.peg.1989

116. Glycerophosphodiester phosphodiesterase (Glycerophosphoethanolamine), EC 3.1.4.2, 3.1.4.46
   sn-Glycero-3-phosphoethanolamine + H2O -> Ethanolamine + Glycerol 3-phosphate + H+  (cytosol)
   Genes: 457393.3.peg.2301 or 457393.3.peg.510

117. Glycerophosphodiester phosphodiesterase (Glycerophosphoglycerol), EC 3.1.4.46
   Glycerophosphoglycerol + H2O -> Glycerol 3-phosphate + Glycerol + H+  (cytosol)
   Genes: 457393.3.peg.2301 or 457393.3.peg.510

118. anteisoheptadecanoyl-Diacylglycerol kinase
   1,2-Dianteisoheptadecanoyl-sn-glycerol + ATP -> ADP + H+ + 1,2-dianteisoheptadecanoyl-sn-glycerol 3-phosphate (14-methyl-hexadecanoyl, anteiso-C17)  (cytosol)
   Genes: 457393.3.peg.2373

119. anteisopentadecanoyl-Diacylglycerol kinase
   1,2-Dianteisopentadecanoyl-sn-glycerol + ATP -> ADP + H+ + 1,2-dianteisopentadecanoyl-sn-glycerol 3-phosphate (12-methyl-tetradecanoyl, anteiso-C15)  (cytosol)
   Genes: 457393.3.peg.2373

120. isoheptadecanoyl-Diacylglycerol kinase
   1,2-Diisoheptadecanoyl-sn-glycerol + ATP -> ADP + H+ + 1,2-diisoheptadecanoyl-sn-glycerol 3-phosphate (15-methyl-hexadecanoyl, iso-C17)  (cytosol)
   Genes: 457393.3.peg.2373

121. isohexadecanoyl-Diacylglycerol kinase
   1,2-Diisohexadecanoyl-sn-glycerol + ATP -> ADP + H+ + 1,2-diisohexadecanoyl-sn-glycerol 3-phosphate (14-methyl-pentadecanoyl, iso-C16)  (cytosol)
   Genes: 457393.3.peg.2373

122. isopentadecanoyl-Diacylglycerol kinase
   1,2-Diisopentadecanoyl-sn-glycerol + ATP -> ADP + H+ + 1,2-diisopentadecanoyl-sn-glycerol 3-phosphate (13-methyl-tetradecanoyl, iso-C15)  (cytosol)
   Genes: 457393.3.peg.2373

123. isotetradecanoyl-Diacylglycerol kinase
   1,2-Diisotetradecanoyl-sn-glycerol + ATP -> ADP + H+ + 1,2-diisotetradecanoyl-sn-glycerol 3-phosphate (12-methyl-tridecanoyl, iso-C14)  (cytosol)
   Genes: 457393.3.peg.2373